CH (cumbof/muODE): acetate conversion to acetyl-CoA
Organism: an organism or community that the file does not name
3 reactions.

1. Acetate:CoA ligase (AMP-forming) (rxn00175_c0), EC 6.2.1.1
   ATP + CoA + Acetate => PPi + H+ + AMP + Acetyl-CoA  (cytosol)

2. ATP:acetate adenylyltransferase (rxn00226_c0), EC 6.2.1.1
   ATP + Acetate => PPi + Acetyl adenylate  (cytosol)

3. acetyl adenylate:CoA acetyltransferase (rxn00176_c0), EC 6.2.1.1
   CoA + Acetyl adenylate => H+ + AMP + Acetyl-CoA  (cytosol)